# Microbial metabolism in diverse environments - Helicobacter pylori Aklavik117
KEGG pathway hpya01120
Organism: Helicobacter pylori Aklavik117 (Prokaryotes > Bacteria > Campylobacterota > Helicobacter)
Genes are placed on KEGG's reference pathway by orthology. The organism may not use every step.
Class: Pathway map

[Pentose phosphate pathway, non-oxidative phase, fructose-6P => ribose-5P (module M00007, complete in this genome)]
1. D-Fructose 6-phosphate + D-Glyceraldehyde 3-phosphate <=> D-Erythrose 4-phosphate + D-Xylulose 5-phosphate (R01067, EC 2.2.1.1). Catalysed by transketolase: HPAKL117_01755.
2. D-Erythrose 4-phosphate + D-Fructose 6-phosphate <=> Sedoheptulose 7-phosphate + D-Glyceraldehyde 3-phosphate. Sedoheptulose 7-phosphate + D-Glyceraldehyde 3-phosphate <=> D-Erythrose 4-phosphate + D-Fructose 6-phosphate (R08575, EC 2.2.1.2). Catalysed by transaldolase: HPAKL117_07185.
3. Sedoheptulose 7-phosphate + D-Glyceraldehyde 3-phosphate <=> D-Ribose 5-phosphate + D-Xylulose 5-phosphate (R01641, EC 2.2.1.1). Catalysed by transketolase: HPAKL117_01755.
4. D-Xylulose 5-phosphate <=> D-Ribulose 5-phosphate. D-Ribulose 5-phosphate <=> D-Xylulose 5-phosphate (R01529, EC 5.1.3.1). Catalysed by ribulose-phosphate 3-epimerase: HPAKL117_07480.
5. D-Ribulose 5-phosphate <=> D-Ribose 5-phosphate. D-Ribose 5-phosphate <=> D-Ribulose 5-phosphate (R01056, EC 5.3.1.6). Catalysed by ribose 5-phosphate isomerase B: HPAKL117_02710.

[Entner-Doudoroff pathway, glucose-6P => glyceraldehyde-3P + pyruvate (module M00008, complete in this genome)]
1. beta-D-Glucose 6-phosphate <=> D-Glucono-1,5-lactone 6-phosphate. beta-D-Glucose 6-phosphate + NADP+ <=> D-Glucono-1,5-lactone 6-phosphate + NADPH + H+ (R02736, EC 1.1.1.363, 1.1.1.49). Catalysed by glucose-6-phosphate 1-dehydrogenase: HPAKL117_05155.
2. D-Glucono-1,5-lactone 6-phosphate <=> 6-Phospho-D-gluconate. D-Glucono-1,5-lactone 6-phosphate + H2O <=> 6-Phospho-D-gluconate (R02035, EC 3.1.1.31). Catalysed by 6-phosphogluconolactonase: HPAKL117_05160.
3. 6-Phospho-D-gluconate <=> 2-Dehydro-3-deoxy-6-phospho-D-gluconate. 6-Phospho-D-gluconate <=> 2-Dehydro-3-deoxy-6-phospho-D-gluconate + H2O (R02036, EC 4.2.1.12). Catalysed by phosphogluconate dehydratase: HPAKL117_05150.
4. 2-Dehydro-3-deoxy-6-phospho-D-gluconate <=> D-Glyceraldehyde 3-phosphate + Pyruvate (R05605, EC 4.1.2.14). Catalysed by 2-dehydro-3-deoxyphosphogluconate aldolase / (4S)-4-hydroxy-2-oxoglutarate aldolase: HPAKL117_05145.

[Phosphate acetyltransferase-acetate kinase pathway, acetyl-CoA => acetate (module M00579, complete in this genome)]
1. Acetyl-CoA <=> Acetyl phosphate. Acetyl-CoA + Orthophosphate <=> CoA + Acetyl phosphate (R00230, EC 2.3.1.8). Catalysed by phosphate acetyltransferase: HPAKL117_04330.
2. Acetyl phosphate <=> Acetate. ATP + Acetate <=> ADP + Acetyl phosphate (R00315, EC 2.7.2.1). Catalysed by acetate kinase: HPAKL117_04325.

[Reductive pentose phosphate cycle (Calvin cycle) (module M00165, partly present)]
1. CO2 + D-Ribulose 1,5-bisphosphate <=> 3-Phospho-D-glycerate. Reaction R00024. No gene is listed for this step.
2. 3-Phospho-D-glycerate <=> 3-Phospho-D-glyceroyl phosphate. ATP + 3-Phospho-D-glycerate <=> ADP + 3-Phospho-D-glyceroyl phosphate (R01512, EC 2.7.2.3). Catalysed by phosphoglycerate kinase: pgk (HPAKL117_06400).
3. 3-Phospho-D-glyceroyl phosphate <=> D-Glyceraldehyde 3-phosphate. D-Glyceraldehyde 3-phosphate + Orthophosphate + NAD+ <=> 3-Phospho-D-glyceroyl phosphate + NADH + H+ (R01061, EC 1.2.1.12). Catalysed by glyceraldehyde 3-phosphate dehydrogenase (phosphorylating): HPAKL117_04400, HPAKL117_06405.
4. D-Glyceraldehyde 3-phosphate <=> Glycerone phosphate (R01015, EC 5.3.1.1). Catalysed by triosephosphate isomerase (TIM): tpiA (HPAKL117_00965).
5. D-Glyceraldehyde 3-phosphate + Glycerone phosphate <=> D-Fructose 1,6-bisphosphate. D-Fructose 1,6-bisphosphate <=> Glycerone phosphate + D-Glyceraldehyde 3-phosphate (R01068, EC 4.1.2.13). Catalysed by fructose-bisphosphate aldolase, class II: HPAKL117_00880.
6. D-Fructose 1,6-bisphosphate <=> D-Fructose 6-phosphate. D-Fructose 1,6-bisphosphate + H2O <=> D-Fructose 6-phosphate + Orthophosphate (R00762, EC 3.1.3.11). Catalysed by fructose-1,6-bisphosphatase I: HPAKL117_07475.
7. D-Fructose 6-phosphate + D-Glyceraldehyde 3-phosphate <=> D-Erythrose 4-phosphate + D-Xylulose 5-phosphate. Reaction R01067 (HPAKL117_01755), as in step 1 of module M00007.
8. D-Erythrose 4-phosphate + Glycerone phosphate <=> Sedoheptulose 1,7-bisphosphate. Sedoheptulose 1,7-bisphosphate <=> Glycerone phosphate + D-Erythrose 4-phosphate (R01829, EC 4.1.2.13). Catalysed by fructose-bisphosphate aldolase, class II: HPAKL117_00880.
9. From the product of step 7: D-Erythrose 4-phosphate + D-Fructose 6-phosphate <=> Sedoheptulose 7-phosphate + D-Glyceraldehyde 3-phosphate. Reaction R08575 (HPAKL117_07185), as in step 2 of module M00007.
10. From the product of step 8: Sedoheptulose 1,7-bisphosphate <=> Sedoheptulose 7-phosphate. Reaction R01845. No gene is listed for this step.
11. Sedoheptulose 7-phosphate + D-Glyceraldehyde 3-phosphate <=> D-Ribose 5-phosphate + D-Xylulose 5-phosphate. Reaction R01641 (HPAKL117_01755), as in step 3 of module M00007.
12. D-Ribose 5-phosphate <=> D-Ribulose 5-phosphate. Reaction R01056 (HPAKL117_02710), as in step 5 of module M00007.
13. From the product of step 11: D-Xylulose 5-phosphate <=> D-Ribulose 5-phosphate. Reaction R01529 (HPAKL117_07480), as in step 4 of module M00007.
14. D-Ribulose 5-phosphate <=> D-Ribulose 1,5-bisphosphate. Reaction R01523. No gene is listed for this step.

[Pentose phosphate pathway (Pentose phosphate cycle) (module M00004, partly present)]
1. beta-D-Glucose 6-phosphate <=> D-Glucono-1,5-lactone 6-phosphate. Reaction R02736 (HPAKL117_05155), as in step 1 of module M00008. Alternatively: beta-D-Glucose 6-phosphate + NAD+ <=> D-Glucono-1,5-lactone 6-phosphate + NADH + H+ (R10907, EC 1.1.1.363). Catalysed by glucose-6-phosphate 1-dehydrogenase: HPAKL117_05155.
2. D-Glucono-1,5-lactone 6-phosphate <=> 6-Phospho-D-gluconate. Reaction R02035 (HPAKL117_05160), as in step 2 of module M00008.
3. 6-Phospho-D-gluconate <=> D-Ribulose 5-phosphate. Reaction R01528 or R10221. No gene is listed for this step.
4. D-Ribulose 5-phosphate <=> D-Xylulose 5-phosphate. Reaction R01529 (HPAKL117_07480), as in step 4 of module M00007.
5. From the product of step 3: D-Ribulose 5-phosphate <=> D-Ribose 5-phosphate. Reaction R01056 (HPAKL117_02710), as in step 5 of module M00007.
6. D-Ribose 5-phosphate + D-Xylulose 5-phosphate <=> Sedoheptulose 7-phosphate + D-Glyceraldehyde 3-phosphate. Reaction R01641 (HPAKL117_01755), as in step 3 of module M00007.
7. Sedoheptulose 7-phosphate + D-Glyceraldehyde 3-phosphate <=> D-Erythrose 4-phosphate + D-Fructose 6-phosphate. Reaction R08575 (HPAKL117_07185), as in step 2 of module M00007.
8. D-Erythrose 4-phosphate + D-Xylulose 5-phosphate <=> D-Fructose 6-phosphate + D-Glyceraldehyde 3-phosphate. Reaction R01067 (HPAKL117_01755), as in step 1 of module M00007.
9. D-Fructose 6-phosphate <=> alpha-D-Glucose 6-phosphate. alpha-D-Glucose 6-phosphate <=> D-Fructose 6-phosphate (R13199, EC 5.3.1.9). Catalysed by glucose-6-phosphate isomerase: pgi (HPAKL117_05510).
10. alpha-D-Glucose 6-phosphate <=> beta-D-Glucose 6-phosphate (R02739, EC 5.3.1.9). Catalysed by glucose-6-phosphate isomerase: pgi.

[Reductive citrate cycle (Arnon-Buchanan cycle) (module M00173, partly present)]
1. Acetyl-CoA <=> Pyruvate. 2 Reduced ferredoxin + Acetyl-CoA + CO2 + 2 H+ <=> 2 Oxidized ferredoxin + Pyruvate + CoA (R01196, EC 1.2.7.1, 1.2.7.11). Catalysed by pyruvate ferredoxin oxidoreductase alpha subunit: porA (HPAKL117_05200); pyruvate ferredoxin oxidoreductase beta subunit: HPAKL117_05205; pyruvate ferredoxin oxidoreductase delta subunit: porD (HPAKL117_05195); pyruvate ferredoxin oxidoreductase gamma subunit: HPAKL117_05190; 2-oxoglutarate/2-oxoacid ferredoxin oxidoreductase subunit alpha: oorA (HPAKL117_02790); 2-oxoglutarate/2-oxoacid ferredoxin oxidoreductase subunit beta: oorB (HPAKL117_02795). Alternatively: Pyruvate + CoA + Oxidized flavodoxin <=> Acetyl-CoA + CO2 + Reduced flavodoxin (R10866, EC 1.2.8.1). Catalysed by pyruvate synthase (flavodoxin) subunit D: porD.
2. Pyruvate <=> Phosphoenolpyruvate. ATP + Pyruvate + H2O <=> AMP + Phosphoenolpyruvate + Orthophosphate (R00199, EC 2.7.9.2). Catalysed by pyruvate, water dikinase: HPAKL117_00585.
3. Phosphoenolpyruvate <=> Oxaloacetate. Reaction R00345. No gene is listed for this step.
4. Oxaloacetate <=> (S)-Malate. Reaction R00342. No gene is listed for this step.
5. (S)-Malate <=> Fumarate. (S)-Malate <=> Fumarate + H2O (R01082, EC 4.2.1.2). Catalysed by fumarate hydratase, class II: fumC (HPAKL117_06300).
6. Fumarate <=> Succinate. Quinone + Succinate <=> Hydroquinone + Fumarate (R02164, EC 1.3.5.1). Catalysed by succinate dehydrogenase flavoprotein subunit: HPAKL117_00955; succinate dehydrogenase iron-sulfur subunit: frdB (HPAKL117_00950); succinate dehydrogenase subunit C: HPAKL117_00960.
7. Succinate <=> Succinyl-CoA. Reaction R00405. No gene is listed for this step.
8. Succinyl-CoA <=> 2-Oxoglutarate. 2 Reduced ferredoxin + Succinyl-CoA + CO2 + 2 H+ <=> 2 Oxidized ferredoxin + 2-Oxoglutarate + CoA (R01197, EC 1.2.7.11, 1.2.7.3). Catalysed by 2-oxoglutarate/2-oxoacid ferredoxin oxidoreductase subunit alpha: oorA; 2-oxoglutarate/2-oxoacid ferredoxin oxidoreductase subunit beta: oorB; 2-oxoglutarate ferredoxin oxidoreductase subunit delta: oorD (HPAKL117_02785); 2-oxoglutarate ferredoxin oxidoreductase subunit gamma: oorC (HPAKL117_02800).
9. 2-Oxoglutarate <=> Isocitrate. Isocitrate + NADP+ <=> 2-Oxoglutarate + CO2 + NADPH + H+ (R00267, EC 1.1.1.42). Catalysed by isocitrate dehydrogenase: HPAKL117_00115.
10. Isocitrate <=> cis-Aconitate. Isocitrate <=> cis-Aconitate + H2O (R01900, EC 4.2.1.3). Catalysed by aconitate hydratase 2 / 2-methylisocitrate dehydratase: HPAKL117_03715.
11. cis-Aconitate <=> Citrate. Citrate <=> cis-Aconitate + H2O (R01325, EC 4.2.1.3). Catalysed by aconitate hydratase 2 / 2-methylisocitrate dehydratase: HPAKL117_03715.
12. Citrate <=> (3S)-Citryl-CoA. Reaction R01322. No gene is listed for this step.
13. (3S)-Citryl-CoA <=> Oxaloacetate + Acetyl-CoA. Reaction R00354. No gene is listed for this step.

[Further reactions]
Acetyl-CoA <=> Malonyl-CoA. ATP + Acetyl-CoA + HCO3- <=> ADP + Orthophosphate + Malonyl-CoA (R00742, EC 6.4.1.2). Catalysed by acetyl-CoA carboxylase, biotin carboxylase subunit: HPAKL117_05070; acetyl-CoA carboxylase carboxyl transferase subunit alpha: HPAKL117_02630; acetyl-CoA carboxylase carboxyl transferase subunit beta: HPAKL117_04550; acetyl-CoA carboxylase biotin carboxyl carrier protein: HPAKL117_05065.
Acetoacetyl-CoA <=> Acetyl-CoA. 2 Acetyl-CoA <=> CoA + Acetoacetyl-CoA (R00238, EC 2.3.1.9). Catalysed by acetyl-CoA C-acetyltransferase: HPAKL117_03260.
2-Hydroxymuconate <=> gamma-Oxalocrotonate (R03966, EC 5.3.2.6). Catalysed by 4-oxalocrotonate tautomerase: HPAKL117_04415.
2-Hydroxy-5-methyl-cis,cis-muconate <=> 2-Oxo-5-methyl-cis-muconate (R05389, EC 5.3.2.6). Catalysed by 4-oxalocrotonate tautomerase: HPAKL117_04415.
Oxaloacetate + Acetyl-CoA <=> Citrate. Citrate + CoA <=> Acetyl-CoA + H2O + Oxaloacetate (R00351, EC 2.3.3.1). Catalysed by citrate synthase: gltA (HPAKL117_00110).
Isocitrate <=> Oxalosuccinate. Isocitrate + NADP+ <=> Oxalosuccinate + NADPH + H+ (R01899, EC 1.1.1.42). Catalysed by isocitrate dehydrogenase: HPAKL117_00115.
Oxalosuccinate <=> 2-Oxoglutarate. Oxalosuccinate <=> 2-Oxoglutarate + CO2 (R00268, EC 1.1.1.42). Catalysed by isocitrate dehydrogenase: HPAKL117_00115.
2-Oxoglutarate <=> L-Glutamate. L-Glutamate + NADP+ + H2O <=> 2-Oxoglutarate + Ammonia + NADPH + H+ (R00248, EC 1.4.1.4). Catalysed by glutamate dehydrogenase (NADP+): HPAKL117_05020.
Glycine <=> L-Serine. 5,10-Methylenetetrahydrofolate + Glycine + H2O <=> Tetrahydrofolate + L-Serine (R00945, EC 2.1.2.1). Catalysed by glycine hydroxymethyltransferase: HPAKL117_00915.
2-Phospho-D-glycerate <=> Phosphoenolpyruvate. 2-Phospho-D-glycerate <=> Phosphoenolpyruvate + H2O (R00658, EC 4.2.1.11). Catalysed by enolase 1/2/3: eno (HPAKL117_00770).
10-Formyltetrahydrofolate <=> 5,10-Methenyltetrahydrofolate. 5,10-Methenyltetrahydrofolate + H2O <=> 10-Formyltetrahydrofolate + H+ (R01655, EC 3.5.4.9). Catalysed by methylenetetrahydrofolate dehydrogenase (NADP+) / methenyltetrahydrofolate cyclohydrolase: HPAKL117_02725.
5,10-Methenyltetrahydrofolate <=> 5,10-Methylenetetrahydrofolate. 5,10-Methylenetetrahydrofolate + NADP+ <=> 5,10-Methenyltetrahydrofolate + NADPH (R01220, EC 1.5.1.5). Catalysed by methylenetetrahydrofolate dehydrogenase (NADP+) / methenyltetrahydrofolate cyclohydrolase: HPAKL117_02725.
L-Aspartate <=> 4-Phospho-L-aspartate. ATP + L-Aspartate <=> ADP + 4-Phospho-L-aspartate (R00480, EC 2.7.2.4). Catalysed by aspartate kinase: HPAKL117_05820.
4-Phospho-L-aspartate <=> L-Aspartate 4-semialdehyde. L-Aspartate 4-semialdehyde + Orthophosphate + NADP+ <=> 4-Phospho-L-aspartate + NADPH + H+ (R02291, EC 1.2.1.11). Catalysed by aspartate-semialdehyde dehydrogenase: HPAKL117_05630.
(Z)-But-2-ene-1,2,3-tricarboxylate <=> (2S,3R)-3-Hydroxybutane-1,2,3-tricarboxylate. (2S,3R)-3-Hydroxybutane-1,2,3-tricarboxylate <=> (Z)-But-2-ene-1,2,3-tricarboxylate + H2O (R04425, EC 4.2.1.99). Catalysed by aconitate hydratase 2 / 2-methylisocitrate dehydratase: HPAKL117_03715.
(S)-Malate <=> Oxaloacetate. (S)-Malate + Quinone <=> Oxaloacetate + Hydroquinone (R00361, EC 1.1.5.4). Catalysed by malate dehydrogenase (quinone): HPAKL117_00415.
Glycolate <=> Glyoxylate. Glycolate + Oxygen <=> Glyoxylate + Hydrogen peroxide (R00475, EC 1.1.3.15). Catalysed by glycolate dehydrogenase FAD-linked subunit: HPAKL117_02540.
Glycolate <=> Glyoxylate. Glycolate + Acceptor <=> Glyoxylate + Reduced acceptor (R00476, EC 1.1.99.14). Catalysed by glycolate dehydrogenase FAD-linked subunit: HPAKL117_02540.
L-Glutamate <=> L-Glutamyl-tRNA(Glu). tRNA(Glu) + L-Glutamate + ATP <=> L-Glutamyl-tRNA(Glu) + Diphosphate + AMP (R05578, EC 6.1.1.17). Catalysed by glutamyl-tRNA synthetase: gltX (HPAKL117_02385).
L-Glutamyl-tRNA(Glu) <=> (S)-4-Amino-5-oxopentanoate. L-Glutamyl-tRNA(Glu) + NADPH + H+ <=> (S)-4-Amino-5-oxopentanoate + tRNA(Glu) + NADP+ (R04109, EC 1.2.1.70). Catalysed by glutamyl-tRNA reductase: hemA (HPAKL117_01200).
(S)-4-Amino-5-oxopentanoate <=> 5-Aminolevulinate. 5-Aminolevulinate <=> (S)-4-Amino-5-oxopentanoate (R02272, EC 5.4.3.8). Catalysed by glutamate-1-semialdehyde 2,1-aminomutase: HPAKL117_01525.
5-Aminolevulinate <=> Porphobilinogen. 2 5-Aminolevulinate <=> Porphobilinogen + 2 H2O (R00036, EC 4.2.1.24). Catalysed by porphobilinogen synthase: HPAKL117_00815.
Porphobilinogen <=> Hydroxymethylbilane. 4 Porphobilinogen + H2O <=> Hydroxymethylbilane + 4 Ammonia (R00084, EC 2.5.1.61). Catalysed by hydroxymethylbilane synthase: hemC (HPAKL117_01190).
Hydroxymethylbilane <=> Uroporphyrinogen III. Hydroxymethylbilane <=> Uroporphyrinogen III + H2O (R03165, EC 4.2.1.75). Catalysed by uroporphyrinogen-III synthase: hemD (HPAKL117_05790).
3-Phospho-D-glycerate <=> 3-Phosphonooxypyruvate. 3-Phospho-D-glycerate + NAD+ <=> 3-Phosphonooxypyruvate + NADH + H+ (R01513, EC 1.1.1.95). Catalysed by D-3-phosphoglycerate dehydrogenase / 2-oxoglutarate reductase: HPAKL117_04935.
D-Ribose 5-phosphate <=> 5-Phospho-alpha-D-ribose 1-diphosphate. ATP + D-Ribose 5-phosphate <=> AMP + 5-Phospho-alpha-D-ribose 1-diphosphate (R01049, EC 2.7.6.1). Catalysed by ribose-phosphate pyrophosphokinase: HPAKL117_03520.
L-Serine <=> O-Acetyl-L-serine. L-Serine + Acetyl-CoA <=> O-Acetyl-L-serine + CoA (R00586, EC 2.3.1.30). Catalysed by serine O-acetyltransferase: HPAKL117_05735.
Hydrogen sulfide + O-Acetyl-L-serine <=> Acetate + L-Cysteine. O-Acetyl-L-serine + Hydrogen sulfide <=> L-Cysteine + Acetate (R00897, EC 2.5.1.47). Catalysed by cysteine synthase: HPAKL117_00520.
L-Serine <=> 5,10-Methylenetetrahydromethanopterin. L-Serine + 5,6,7,8-Tetrahydromethanopterin <=> 5,10-Methylenetetrahydromethanopterin + Glycine + H2O (R09099, EC 2.1.2.1). Catalysed by glycine hydroxymethyltransferase: HPAKL117_00915.
2-Phospho-D-glycerate <=> 3-Phospho-D-glycerate (R01518, EC 5.4.2.12). Catalysed by 2,3-bisphosphoglycerate-independent phosphoglycerate mutase: HPAKL117_04660.
alpha-D-Glucose 6-phosphate <=> beta-D-Fructose 6-phosphate (R02740, EC 5.3.1.9). Catalysed by glucose-6-phosphate isomerase: pgi.
4-Hydroxybenzoate <=> Phenol. 4-Hydroxybenzoate <=> Phenol + CO2 (R01238, EC 4.1.1.61). Catalysed by flavin prenyltransferase: HPAKL117_07085.
L-Aspartate 4-semialdehyde <=> (2S,4S)-4-Hydroxy-2,3,4,5-tetrahydrodipicolinate. L-Aspartate 4-semialdehyde + Pyruvate <=> (2S,4S)-4-Hydroxy-2,3,4,5-tetrahydrodipicolinate + H2O (R10147, EC 4.3.3.7). Catalysed by 4-hydroxy-tetrahydrodipicolinate synthase: HPAKL117_02120.
Urea <=> HCO3- + Ammonia. Urea + 2 H2O <=> HCO3- + 2 Ammonia (R13420, EC 3.5.1.5). Catalysed by urease subunit alpha: ureB (HPAKL117_00350); urease subunit gamma/beta: HPAKL117_00355.
Ammonia <=> L-Glutamine. ATP + L-Glutamate + Ammonia <=> ADP + Orthophosphate + L-Glutamine (R00253, EC 6.3.1.2). Catalysed by glutamine synthetase: HPAKL117_02555.
Acrylic acid <=> Acrylamide. Acrylic acid + Ammonia <=> Acrylamide + H2O (R05551, EC 3.5.1.4). Catalysed by amidase: amiE (HPAKL117_01465).
D-Glucose 1-phosphate <=> UDP-glucose. UTP + D-Glucose 1-phosphate <=> Diphosphate + UDP-glucose (R00289, EC 2.7.7.9). Catalysed by UTP--glucose-1-phosphate uridylyltransferase: HPAKL117_03060.
O-Phospho-L-serine <=> L-Serine. O-Phospho-L-serine + H2O <=> L-Serine + Orthophosphate (R00582, EC 3.1.3.3). Catalysed by phosphoserine phosphatase: HPAKL117_03090.
Ethanol <=> Acetaldehyde. Ethanol + NADP+ <=> Acetaldehyde + NADPH + H+ (R00746, EC 1.1.1.2). Catalysed by alcohol dehydrogenase (NADP+): HPAKL117_05170.
D-Fructose 1-phosphate <=> Glycerone phosphate. D-Fructose 1-phosphate <=> Glycerone phosphate + D-Glyceraldehyde (R02568, EC 4.1.2.13). Catalysed by fructose-bisphosphate aldolase, class II: HPAKL117_00880.
beta-D-Glucose <=> beta-D-Glucose 6-phosphate. ATP + beta-D-Glucose <=> ADP + beta-D-Glucose 6-phosphate (R01600, EC 2.7.1.2). Catalysed by glucokinase: glk (HPAKL117_05165).
alpha-D-Glucose <=> alpha-D-Glucose 6-phosphate. ATP + alpha-D-Glucose <=> ADP + alpha-D-Glucose 6-phosphate (R01786, EC 2.7.1.2). Catalysed by glucokinase: glk.
D-Glucose 1-phosphate <=> alpha-D-Glucose 6-phosphate (R00959, EC 5.4.2.2). Catalysed by phosphomannomutase / phosphoglucomutase: HPAKL117_06055.
L-Homoserine <=> O-Phospho-L-homoserine. ATP + L-Homoserine <=> ADP + O-Phospho-L-homoserine (R01771, EC 2.7.1.39). Catalysed by homoserine kinase: HPAKL117_01935.
O-Phospho-L-homoserine <=> L-Threonine. O-Phospho-L-homoserine + H2O <=> L-Threonine + Orthophosphate (R01466, EC 4.2.3.1). Catalysed by threonine synthase: HPAKL117_00475.
L-Homoserine <=> L-Aspartate 4-semialdehyde. L-Homoserine + NAD+ <=> L-Aspartate 4-semialdehyde + NADH + H+ (R01773, EC 1.1.1.3). Catalysed by homoserine dehydrogenase: HPAKL117_03940.
L-Homoserine <=> L-Aspartate 4-semialdehyde. L-Homoserine + NADP+ <=> L-Aspartate 4-semialdehyde + NADPH + H+ (R01775, EC 1.1.1.3). Catalysed by homoserine dehydrogenase: HPAKL117_03940.
Trimethylamine N-oxide <=> Trimethylamine. Trimethylamine + 2 Ferricytochrome c + H2O <=> Trimethylamine N-oxide + 2 Ferrocytochrome c + 2 H+ (R02560, EC 1.7.2.3). Catalysed by trimethylamine-N-oxide reductase (cytochrome c): HPAKL117_04885.
N-Succinyl-LL-2,6-diaminoheptanedioate <=> LL-2,6-Diaminoheptanedioate. N-Succinyl-LL-2,6-diaminoheptanedioate + H2O <=> Succinate + LL-2,6-Diaminoheptanedioate (R02734, EC 3.5.1.18). Catalysed by succinyl-diaminopimelate desuccinylase: HPAKL117_01070.
LL-2,6-Diaminoheptanedioate <=> meso-2,6-Diaminoheptanedioate (R02735, EC 5.1.1.7). Catalysed by diaminopimelate epimerase: dapF (HPAKL117_02670).
meso-2,6-Diaminoheptanedioate <=> L-Lysine. meso-2,6-Diaminoheptanedioate <=> L-Lysine + CO2 (R00451, EC 4.1.1.20). Catalysed by diaminopimelate decarboxylase: HPAKL117_01445.
L-Fuculose 1-phosphate <=> (S)-Lactaldehyde + Glycerone phosphate. L-Fuculose 1-phosphate <=> Glycerone phosphate + (S)-Lactaldehyde (R02262, EC 4.1.2.17). Catalysed by L-fuculose-phosphate aldolase: HPAKL117_00550.
D-Allose 6-phosphate <=> D-Allulose 6-phosphate (R09030, EC 5.3.1.6). Catalysed by ribose 5-phosphate isomerase B: HPAKL117_02710.
2,3,4,5-Tetrahydrodipicolinate <=> (2S,4S)-4-Hydroxy-2,3,4,5-tetrahydrodipicolinate. 2,3,4,5-Tetrahydrodipicolinate + NAD+ + H2O <=> (2S,4S)-4-Hydroxy-2,3,4,5-tetrahydrodipicolinate + NADH + H+ (R04198, EC 1.17.1.8). Catalysed by 4-hydroxy-tetrahydrodipicolinate reductase: HPAKL117_02545.
2,3,4,5-Tetrahydrodipicolinate <=> (2S,4S)-4-Hydroxy-2,3,4,5-tetrahydrodipicolinate. 2,3,4,5-Tetrahydrodipicolinate + NADP+ + H2O <=> (2S,4S)-4-Hydroxy-2,3,4,5-tetrahydrodipicolinate + NADPH + H+ (R04199, EC 1.17.1.8). Catalysed by 4-hydroxy-tetrahydrodipicolinate reductase: HPAKL117_02545.
2,3,4,5-Tetrahydrodipicolinate <=> N-Succinyl-2-L-amino-6-oxoheptanedioate. Succinyl-CoA + 2,3,4,5-Tetrahydrodipicolinate + H2O <=> CoA + N-Succinyl-2-L-amino-6-oxoheptanedioate (R04365, EC 2.3.1.117). Catalysed by 2,3,4,5-tetrahydropyridine-2,6-dicarboxylate N-succinyltransferase: HPAKL117_02960.
2-Phenylacetamide <=> Phenylacetic acid. 2-Phenylacetamide + H2O <=> Phenylacetic acid + Ammonia (R02540, EC 3.5.1.4). Catalysed by amidase: amiE.
Benzamide <=> Benzoate. Benzamide + H2O <=> Benzoate + Ammonia (R05590, EC 3.5.1.4). Catalysed by amidase: amiE.
2,4-Diamino-6-nitrotoluene <=> 2,4-Diamino-6-hydroxylaminotoluene (R08034, EC 1.2.7.1). Catalysed by pyruvate ferredoxin oxidoreductase alpha subunit: porA; pyruvate ferredoxin oxidoreductase beta subunit: HPAKL117_05205; pyruvate ferredoxin oxidoreductase delta subunit: porD; pyruvate ferredoxin oxidoreductase gamma subunit: HPAKL117_05190.

[Modules complete in this genome]
Pentose phosphate pathway, non-oxidative phase, fructose-6P => ribose-5P (M00007)
Entner-Doudoroff pathway, glucose-6P => glyceraldehyde-3P + pyruvate (M00008)
Phosphate acetyltransferase-acetate kinase pathway, acetyl-CoA => acetate (M00579)
